Folate biosynthesis in Bifidobacterium adolescentis (strain ATCC 15703 / DSM 20083 / NCTC 11814 / E194a)
Subsystem of Path2Models BMID000000141981, a genome-scale metabolic model of Bifidobacterium adolescentis (strain ATCC 15703 / DSM 20083 / NCTC 11814 / E194a). It holds 20 reactions and 15 genes.
The model assigns no subsystems; reactions are grouped by the KEGG pathway of their KEGG reaction, so a group may be only a fragment of its pathway. Arrows are two-way because the pipeline did not curate directions.

1. dihydrofolate:NAD+ oxidoreductase (MNXR14999_i), EC 1.5.1.3
   H(+) + NADH(2-) + folate ⇌ dihydrofolate(2-) + NAD(+)  (intracellular)
   Genes: BAD_RS02065 [BAD_0389]
   KEGG R02235

2. 5,6,7,8-tetrahydrofolate:NAD+ oxidoreductase (MNXR14705_i), EC 1.5.1.3
   H(+) + NADH(2-) + dihydrofolate(2-) ⇌ (6S)-5,6,7,8-tetrahydrofolate + NAD(+)  (intracellular)
   Genes: BAD_RS02065 [BAD_0389]
   KEGG R00936

3. 5,6,7,8-tetrahydrofolate:NAD+ oxidoreductase (MNXR14706_i), EC 1.5.1.3
   2 H(+) + 2 NADH(2-) + folate ⇌ (6S)-5,6,7,8-tetrahydrofolate + 2 NAD(+)  (intracellular)
   Genes: BAD_RS02065 [BAD_0389]
   KEGG R00937

4. 5,6,7,8-tetrahydrofolate:NADP+ oxidoreductase (MNXR1561_i), EC 1.5.1.3
   H(+) + dihydrofolate(2-) + NADPH ⇌ NADP(+) + (6S)-5,6,7,8-tetrahydrofolate  (intracellular)
   Genes: BAD_RS02065 [BAD_0389] or MetaCyc_GHPT_408_MONOMER
   KEGG R00939

5. dihydrofolate:NADP+ oxidoreductase (MNXR2269_i), EC 1.5.1.3
   H(+) + NADPH + folate ⇌ dihydrofolate(2-) + NADP(+)  (intracellular)
   Genes: BAD_RS02065 [BAD_0389]
   KEGG R02236

6. 7,8-dihydropteroate:L-glutamate ligase (ADP-forming) (MNXR32670_i), EC 6.3.2.12, 6.3.2.17
   H(+) + dihydrofolate(2-) + ADP + phosphate ⇌ ATP + L-glutamate + 7,8-dihydropteroate  (intracellular)
   Genes: BAD_RS05780 [BAD_1088] or MetaCyc_GHPT_1135_MONOMER
   KEGG R02237

7. 2-amino-4-hydroxy-6-hydroxymethyl-7,8-dihydropteridine-diphosphate:4-aminobenzoate 2-amino-4-hydroxydihydropteridine-6-methenyltransferase (MNXR55231_i), EC 2.5.1.15
   2-Amino-4-hydroxy-6-hydroxymethyl-7,8-dihydropteridine diphosphate + 4-aminobenzoate ⇌ diphosphate(3-) + 7,8-dihydropteroate  (intracellular)
   Genes: folP [BAD_0411] or MetaCyc_GHPT_434_MONOMER
   KEGG R03067

8. 2-amino-4-hydroxy-6-hydroxymethyl-7,8-dihydropteridine:4-aminobenzoate 2-amino-4-hydroxydihydropteridine-6-methenyltransferase (MNXR1587_i), EC 2.5.1.15
   H2O + 7,8-dihydropteroate ⇌ 4-aminobenzoate + 2-amino-6-(hydroxymethyl)-7,8-dihydropteridin-4-ol  (intracellular)
   Genes: folP [BAD_0411]
   KEGG R03066

9. ATP:2-amino-4-hydroxy-6-hydroxymethyl-7,8-dihydropteridine 6'-pyrophosphotransferase (MNXR55638_i), EC 2.7.6.3
   H(+) + 2-Amino-4-hydroxy-6-hydroxymethyl-7,8-dihydropteridine diphosphate + AMP ⇌ ATP + 2-amino-6-(hydroxymethyl)-7,8-dihydropteridin-4-ol  (intracellular)
   Genes: folK [BAD_0412]
   KEGG R03503

10. 2-amino-4-hydroxy-6-(D-erythro-1,2,3-trihydroxypropyl)-7,8-dihydropteridine glycolaldehyde-lyase (MNXR1567_i), EC 4.1.2.25
   7,8-dihydroneopterin ⇌ glycolaldehyde + 2-amino-6-(hydroxymethyl)-7,8-dihydropteridin-4-ol  (intracellular)
   Genes: folK [BAD_0412]
   KEGG R03504

11. 4-amino-4-deoxychorismate pyruvate-lyase (MNXR467_i), EC 4.1.3.38
   H(+) + pyruvate + 4-aminobenzoate ⇌ 4-amino-4-deoxychorismate(1-)  (intracellular)
   Genes: BAD_RS00400 [BAD_0076] or MetaCyc_GHPT_81_MONOMER
   KEGG R05553

12. chorismate:L-glutamine aminotransferase (MNXR30623_i), EC 2.6.1.85
   chorismate(2-) + L-glutamine zwitterion ⇌ 4-amino-4-deoxychorismate(1-) + L-glutamate  (intracellular)
   Genes: BAD_RS00195 [BAD_0037] or MetaCyc_GHPT_40_MONOMER or MetaCyc_GHPT_934_MONOMER or MetaCyc_GHPT_1462_MONOMER
   KEGG R01716

13. Tetrahydrofolyl-[Glu](n):L-glutamate gamma-ligase (ADP-forming) (MNXR36005_i), EC 6.3.2.17
   Tetrahydrofolyl-[Glu](n) + ATP + L-glutamate ⇌ Tetrahydrofolyl-[Glu](n) + ADP + phosphate  (intracellular)
   Genes: BAD_RS05780 [BAD_1088]
   KEGG R04241

14. Tetrahydrofolate:L-glutamate gamma-ligase (ADP-forming) (MNXR55940_i), EC 6.3.2.17
   ATP + (6S)-5,6,7,8-tetrahydrofolate + L-glutamate ⇌ a tetrahydrofolate-glutamate + ADP + phosphate  (intracellular)
   Genes: BAD_RS05780 [BAD_1088]
   KEGG R00942

15. 5,6,7,8-tetrahydrofolate:NADP+ oxidoreductase (MNXR14707_i), EC 1.5.1.3
   2 H(+) + 2 NADPH + folate ⇌ 2 NADP(+) + (6S)-5,6,7,8-tetrahydrofolate  (intracellular)
   Genes: BAD_RS02065 [BAD_0389]
   KEGG R00940

16. 2-Amino-4-hydroxy-6-(erythro-1,2,3-trihydroxypropyl) dihydropteridine triphosphate hydrolase (MNXR59688_i), EC 3.5.4.16
   H(+) + H2O + 7,8-dihydroneopterin 3'-triphosphate(4-) ⇌ 2,5-Diamino-6-(5'-triphosphoryl-3',4'-trihydroxy-2'-oxopentyl)- amino-4-oxopyrimidine  (intracellular)
   Genes: folE [BAD_0410]
   KEGG R04639

17. 2,5-Diaminopyrimidine nucleoside triphosphate mutase (MNXR59765_i), EC 3.5.4.16
   H(+) + triaminopyrimidine triphosphate ⇌ 2,5-Diamino-6-(5'-triphosphoryl-3',4'-trihydroxy-2'-oxopentyl)- amino-4-oxopyrimidine  (intracellular)
   Genes: folE [BAD_0410]
   KEGG R05048

18. GTP 8,9-hydrolase (MNXR59148_i), EC 3.5.4.16
   H(+) + H2O + GTP ⇌ Formamidopyrimidine nucleoside triphosphate  (intracellular)
   Genes: folE [BAD_0410]
   KEGG R00428

19. formamidopyrimidine nucleoside triphosphate amidohydrolase (MNXR59764_i), EC 3.5.4.16
   H2O + Formamidopyrimidine nucleoside triphosphate ⇌ 2 H(+) + formate + triaminopyrimidine triphosphate  (intracellular)
   Genes: folE [BAD_0410]
   KEGG R05046

20. 2-Amino-4-hydroxy-6-(erythro-1,2,3-trihydroxypropyl) dihydropteridine triphosphate phosphohydrolase (alkaline optimum) (MNXR603_i), EC 3.1.3.1
   3 H2O + 7,8-dihydroneopterin 3'-triphosphate(4-) ⇌ 2 H(+) + 3 phosphate + 7,8-dihydroneopterin  (intracellular)
   Genes: phoA [BAD_1548]
   KEGG R04620